Reactions with no subsystem in an organism or community that the file does not name (part 4 of 9)
Subsystem of Model Exported from COBRA Toolbox (pwendering/COMMIT), a genome-scale metabolic model of an organism or community that the file does not name. It holds 1821 reactions and 985 genes.

557. MNXR97007_c
   O-Acetyl-L-serine + hydrogen sulfide <-> H+ + Acetate + L-Cysteine  (cytosol)
   Genes: Soil750|Soil750.peg.583 or Soil750|Soil750.peg.2783 or Soil750|Soil750.peg.4187 or Soil750|Soil750.peg.6465

558. MNXR134353_c
   L-Cysteine + O Acetyl L homoserine <-> H+ + Acetate + Cystathionine  (cytosol)
   Genes: Soil750|Soil750.peg.7089 or Soil750|Soil750.peg.625 or Soil750|Soil750.peg.6541

559. MNXR106861_c
   2 N-Acetyl-D-glucosamine + H2O <-> Acetate + GLUCOSAMINE  (cytosol)
   Genes: Soil750|Soil750.peg.1587

560. MNXR95415_c
   Thiosulfate + O-Acetyl-L-serine <-> H+ + S-Sulfo-L-cysteine + Acetate  (cytosol)
   Genes: Soil750|Soil750.peg.6465 or Soil750|Soil750.peg.583 or Soil750|Soil750.peg.2783

561. MNXR104299_c
   S-Sulfo-L-cysteine + 2 Reduced glutathione -> H+ + Sulfite + Oxidized glutathione + L-Cysteine  (cytosol)

562. MNXR100098_c
   H+ + Oxidized glutathione + NADPH -> NADP+ + 2 Reduced glutathione  (cytosol)
   Genes: Soil750|Soil750.peg.845 or Soil750|Soil750.peg.4757

563. MNXR100355_c
   Methylglyoxal + Reduced glutathione -> (R)-S-Lactoylglutathione  (cytosol)
   Genes: Soil750|Soil750.peg.1511 or Soil750|Soil750.peg.7175

564. MNXR100353_c
   (R)-S-Lactoylglutathione + H2O -> H+ + D-Lactate + Reduced glutathione  (cytosol)
   Genes: Soil750|Soil750.peg.2938 or Soil750|Soil750.peg.5604 or Soil750|Soil750.peg.6669

565. MNXR100136_c
   H2O + Reduced glutathione <-> Cys-Gly + L-Glutamate  (cytosol)
   Genes: Soil750|Soil750.peg.5564

566. MNXR96079_c
   2-Oxoglutarate + L-Aspartate <-> Oxaloacetate + L-Glutamate  (cytosol)
   Genes: Soil750|Soil750.peg.1154 or Soil750|Soil750.peg.4084 or Soil750|Soil750.peg.4587 or Soil750|Soil750.peg.4589 or Soil750|Soil750.peg.601

567. MNXR97508_c
   H+ + FAD + L-Malate <-> FADH2 + Oxaloacetate  (cytosol)
   Genes: Soil750|Soil750.peg.6710

568. MNXR107146_c
   Oxaloacetate + Pretyrosine <-> L-Aspartate + Prephenate  (cytosol)
   Genes: Soil750|Soil750.peg.742 or Soil750|Soil750.peg.7179

569. MNXR138060_c
   L-Citrulline + ATP + L-Aspartate -> H+ + Diphosphate + AMP + N(omega)-(L-Arginino)succinate  (cytosol)
   Genes: Soil750|Soil750.peg.5088

570. MNXR138059_c
   N(omega)-(L-Arginino)succinate <-> L-Arginine + Fumarate  (cytosol)
   Genes: Soil750|Soil750.peg.5087

571. MNXR95940_c
   H+ + L-Arginine -> CO2 + Agmatine  (cytosol)
   Genes: Soil750|Soil750.peg.5471 or Soil750|Soil750.peg.6520

572. MNXR95529_c
   H2O + Agmatine -> N-Carbamoylputrescine + Ammonium  (cytosol)
   Genes: Soil750|Soil750.peg.4883

573. MNXR96483_c
   2 H+ + N-Carbamoylputrescine + 2 H2O -> Putrescine + Ammonium + Bicarbonate  (cytosol)
   Genes: Soil750|Soil750.peg.4025

574. MNXR103337_c
   Putrescine + 2-Oxoglutarate -> 4 Aminobutanal + 2 L-Glutamate  (cytosol)
   Genes: Soil750|Soil750.peg.1634 or Soil750|Soil750.peg.5090 or Soil750|Soil750.peg.1658

575. MNXR94991_c
   H2O + 4 Aminobutanal + NADP+ -> 2 H+ + 4-Aminobutanoate + NADPH  (cytosol)
   Genes: Soil750|Soil750.peg.1657 or Soil750|Soil750.peg.4582 or Soil750|Soil750.peg.3522 or Soil750|Soil750.peg.1188 or Soil750|Soil750.peg.1192

576. MNXR113544_c
   4-Aminobutanoate + Pyruvate <-> Succinic semialdehyde + L-Alanine  (cytosol)
   Genes: Soil750|Soil750.peg.3778 or Soil750|Soil750.peg.2655 or Soil750|Soil750.peg.4023

577. MNXR104541_c
   Succinic semialdehyde + H2O + NADP+ -> 2 H+ + Succinate + NADPH  (cytosol)
   Genes: Soil750|Soil750.peg.1188 or Soil750|Soil750.peg.1192

578. MNXR101415_c
   (2R,3S)-2-methylisocitrate <-> Pyruvate + Succinate  (cytosol)
   Genes: Soil750|Soil750.peg.4040

579. MNXR103107_c
   Pyruvate + ATP + Phosphate -> H+ + Diphosphate + AMP + Phosphoenolpyruvate  (cytosol)
   Genes: Soil750|Soil750.peg.1835

580. MNXR97364_c
   Dihydroxyacetone + Phosphoenolpyruvate -> Pyruvate + Dihydroxyacetone phosphate  (cytosol)
   Genes: Soil750|Soil750.peg.5002 and Soil750|Soil750.peg.5440

581. MNXR103140_c
   H2O + Pyruvate + ATP -> 2 H+ + AMP + Phosphoenolpyruvate + Phosphate  (cytosol)
   Genes: Soil750|Soil750.peg.2731

582. MNXR97932_c
   D-Glycerate 2-phosphate <-> H2O + Phosphoenolpyruvate  (cytosol)
   Genes: Soil750|Soil750.peg.4993

583. MNXR103096_c
   CO2 + H2O + Phosphoenolpyruvate -> H+ + Oxaloacetate + Phosphate  (cytosol)
   Genes: Soil750|Soil750.peg.6570

584. MNXR102097_c
   H+ + Oxaloacetate -> CO2 + Pyruvate  (cytosol)
   Genes: Soil750|Soil750.peg.1187

585. MNXR95618_c
   L-Alanine + Glyoxylate <-> Pyruvate + Glycine  (cytosol)
   Genes: Soil750|Soil750.peg.5563 and Soil750|Soil750.peg.5563

586. MNXR104504_c
   Pyruvate + L-Serine <-> L-Alanine + Hydroxypyruvate  (cytosol)
   Genes: Soil750|Soil750.peg.5563 and Soil750|Soil750.peg.5563

587. MNXR95693_c
   L-Alanine <-> D-Alanine  (cytosol)
   Genes: Soil750|Soil750.peg.188 or Soil750|Soil750.peg.7076

588. MNXR97134_c
   D-Alanine + H2O + O2 -> Ammonium + Hydrogen peroxide + Pyruvate  (cytosol)
   Genes: Soil750|Soil750.peg.21

589. MNXR95844_c
   Ammonium + Chorismate <-> H+ + Anthranilate + H2O + Pyruvate  (cytosol)
   Genes: Soil750|Soil750.peg.6463 and Soil750|Soil750.peg.748

590. MNXR123105_c
   H+ + Pyruvate + a [pyruvate dehydrogenase E2 protein] N6-lipoyl-L-lysine -> CO2 + a [pyruvate dehydrogenase E2 protein] N6-S-acetyldihydrolipoyl-L-lysine  (cytosol)
   Genes: Soil750|Soil750.peg.842

591. MNXR123104_c
   CoA + a [pyruvate dehydrogenase E2 protein] N6-S-acetyldihydrolipoyl-L-lysine -> a [pyruvate dehydrogenase E2 protein] N6-dihydrolipoyl-L-lysine + Acetyl-CoA  (cytosol)
   Genes: Soil750|Soil750.peg.842

592. MNXR123103_c
   a [pyruvate dehydrogenase E2 protein] N6-dihydrolipoyl-L-lysine + NAD+ -> H+ + NADH + a [pyruvate dehydrogenase E2 protein] N6-lipoyl-L-lysine  (cytosol)
   Genes: Soil750|Soil750.peg.842 or Soil750|Soil750.peg.845

593. MNXR132738_c
   H2O + Acetyl-CoA + 3-Methyl-2-oxobutanoate -> H+ + CoA + 2 Isopropylmalate  (cytosol)
   Genes: Soil750|Soil750.peg.141 or Soil750|Soil750.peg.422

594. MNXR132709_c
   2 Isopropylmalate <-> 2-Isopropylmaleate + H2O  (cytosol)
   Genes: Soil750|Soil750.peg.668 or Soil750|Soil750.peg.669 or (Soil750|Soil750.peg.668 and Soil750|Soil750.peg.669)

595. MNXR100827_c
   3-Carboxy-2-hydroxy-4-methylpentanoate <-> 2-Isopropylmaleate + H2O  (cytosol)
   Genes: Soil750|Soil750.peg.668 or Soil750|Soil750.peg.669 or (Soil750|Soil750.peg.668 and Soil750|Soil750.peg.669)

596. MNXR141683_c
   3 Isopropylmalate <-> 2-Isopropylmaleate + H2O  (cytosol)
   Genes: Soil750|Soil750.peg.668 or Soil750|Soil750.peg.669 or (Soil750|Soil750.peg.669 and Soil750|Soil750.peg.668)

597. MNXR95220_c
   Acetyl-CoA + Carboxybiotin carboxyl carrier protein -> Malonyl-CoA + Holo carboxylase  (cytosol)
   Genes: Soil750|Soil750.peg.3621 and Soil750|Soil750.peg.3620

598. MNXR106663_c
   CoA + Malonate semialdehyde + NADP+ <-> H+ + Malonyl-CoA + NADPH  (cytosol)
   Genes: Soil750|Soil750.peg.2600

599. R11671_c
   Acetyl-CoA + Malonyl-CoA <-> 2 Dodecanoyl ACP  (cytosol)
   Genes: Soil750|Soil750.peg.3870 or Soil750|Soil750.peg.6358 or Soil750|Soil750.peg.3869 or Soil750|Soil750.peg.3872 or Soil750|Soil750.peg.2405 or Soil750|Soil750.peg.3868

600. MNXR109082_c
   Malonyl-[acyl-carrier protein] + Dodecanoyl ACP -> CO2 + 3-Oxotetradecanoyl-[acyl-carrier protein] + Acyl carrier protein  (cytosol)
   Genes: Soil750|Soil750.peg.5371 or Soil750|Soil750.peg.4609 or (Soil750|Soil750.peg.3868 and Soil750|Soil750.peg.2405) or Soil750|Soil750.peg.3044 or Soil750|Soil750.peg.3872

601. MNXR135825_c
   Dodecanoyl ACP + Glycerol 3-phosphate -> 1-dodecanoyl-sn-glycerol 3-phosphate + Acyl carrier protein  (cytosol)
   Genes: (Soil750|Soil750.peg.3867 and Soil750|Soil750.peg.5806) or Soil750|Soil750.peg.774

602. MNXR109081_c
   NADP+ + 2 Dodecanoyl ACP <-> H+ + 2 Trans-Dodec-2-enoyl-[acyl-carrier protein] + NADPH  (cytosol)
   Genes: Soil750|Soil750.peg.3870 or Soil750|Soil750.peg.2348 or Soil750|Soil750.peg.3974 or Soil750|Soil750.peg.6792 or Soil750|Soil750.peg.6358

603. MNXR109080_c
   2 H+ + NADH + Trans-Dodec-2-enoyl-[acyl-carrier protein] -> Dodecanoyl ACP + NAD+  (cytosol)
   Genes: Soil750|Soil750.peg.6358

604. R12300_c
   CoA + ATP + Malonate <-> Diphosphate + AMP + Malonyl-CoA  (cytosol)
   Genes: Soil750|Soil750.peg.2338

605. MNXR96330_c
   ATP + Bicarbonate + Holo carboxylase <-> H+ + Carboxybiotin carboxyl carrier protein + ADP + Phosphate  (cytosol)
   Genes: Soil750|Soil750.peg.719 and Soil750|Soil750.peg.872 and Soil750|Soil750.peg.871

606. MNXR102430_c
   Dihydrolipoamide + Acetyl-CoA <-> CoA + S Acetyldihydrolipoamide  (cytosol)
   Genes: Soil750|Soil750.peg.4756

607. RXN-18434_c
   Acetyl-CoA -> H+ + CoA  (cytosol)
   Genes: Soil750|Soil750.peg.1036

608. RXN-18434_c
   Acetyl-CoA -> H+ + CoA + an N-terminal L-alanyl-[S5 protein of 30S ribosome]  (cytosol)
   Genes: Soil750|Soil750.peg.2511

609. MNXR123189_c
   Acetyl-CoA -> Malonyl-CoA  (cytosol)
   Genes: Soil750|Soil750.peg.3620 or Soil750|Soil750.peg.3621

610. MNXR111048_c
   H2O + Acetyl-CoA + Pyruvate -> H+ + CoA + (R)-citramalate  (cytosol)
   Genes: Soil750|Soil750.peg.1462

611. MNXR108509_c
   (R)-citramalate <-> H2O + Citraconate  (cytosol)
   Genes: Soil750|Soil750.peg.668 or Soil750|Soil750.peg.669

612. MNXR109490_c
   Acetyl-CoA + D-Glucosamine 1-phosphate -> H+ + CoA + N-acetyl-alpha-D-glucosamine 1-phosphate  (cytosol)
   Genes: Soil750|Soil750.peg.5646 or Soil750|Soil750.peg.6494

613. MNXR106519_c
   H+ + UTP + N-acetyl-alpha-D-glucosamine 1-phosphate -> Diphosphate + 2 UDP-N-acetyl-D-glucosamine  (cytosol)
   Genes: Soil750|Soil750.peg.5646 or Soil750|Soil750.peg.6494

614. MNXR138898_c
   UDP-N-acetyl-D-glucosamine + Phosphoenolpyruvate -> Phosphate + UDP-N-acetyl-3-O-(1-carboxyvinyl)-D-glucosamine  (cytosol)
   Genes: Soil750|Soil750.peg.1654 or Soil750|Soil750.peg.2753 or Soil750|Soil750.peg.5142 or Soil750|Soil750.peg.5537

615. MNXR138902_c
   H+ + NADPH + UDP-N-acetyl-3-O-(1-carboxyvinyl)-D-glucosamine -> NADP+ + UDP-N-acetylmuramate  (cytosol)
   Genes: Soil750|Soil750.peg.5538

616. MNXR138901_c
   ATP + L-Alanine + UDP-N-acetylmuramate -> H+ + ADP + Phosphate + UDP-N-acetylmuramoyl-L-alanine  (cytosol)
   Genes: Soil750|Soil750.peg.4662

617. MNXR138900_c
   ATP + D-Glutamate + UDP-N-acetylmuramoyl-L-alanine -> H+ + ADP + Phosphate + UDP-N-acetylmuramoyl-L-alanyl-D-glutamate  (cytosol)
   Genes: Soil750|Soil750.peg.5541

618. MNXR138890_c
   ATP + Meso-2,6-Diaminoheptanedioate + UDP-N-acetylmuramoyl-L-alanyl-D-glutamate -> H+ + UDP-N-acetylmuramoyl-L-alanyl-D-gamma-glutamyl-meso-2,6-diaminopimelate + ADP + Phosphate  (cytosol)
   Genes: Soil750|Soil750.peg.5544

619. MNXR109004_c
   UDP-N-acetylmuramoyl-L-alanyl-D-gamma-glutamyl-meso-2,6-diaminopimelate + ATP + D-Alanyl-D-alanine -> H+ + UDP-N-acetylmuramoyl-L-alanyl-D-glutamyl-meso-2,6-diaminopimeloyl-D-alanyl-D-alanine + ADP + Phosphate  (cytosol)
   Genes: Soil750|Soil750.peg.5543

620. MNXR109725_c
   UDP-N-acetylmuramoyl-L-alanyl-D-glutamyl-meso-2,6-diaminopimeloyl-D-alanyl-D-alanine + di-trans,octa-cis-undecaprenyl phosphate -> Undecaprenyl-diphospho-N-acetylmuramoyl-L-alanyl-D-glutamyl-meso-2,6-diaminopimeloyl-D-alanyl-D-alanine + UMP  (cytosol)
   Genes: Soil750|Soil750.peg.5542

621. MNXR97177_c
   DATP + Uridine <-> H+ + DADP + UMP  (cytosol)
   Genes: Soil750|Soil750.peg.2376

622. MNXR100145_c
   GMP + DATP <-> GDP + DADP  (cytosol)
   Genes: Soil750|Soil750.peg.5399

623. MNXR97172_c
   DATP + Cytidine <-> H+ + CMP + DADP  (cytosol)
   Genes: Soil750|Soil750.peg.2376

624. MNXR101940_c
   ATP + DADP -> DATP + ADP  (cytosol)
   Genes: Soil750|Soil750.peg.754

625. MNXR97174_c
   H+ + H2O + DATP -> DITP + Ammonium  (cytosol)
   Genes: none (spontaneous)

626. MNXR102050_c
   DITP + H2O -> H+ + Diphosphate + DIMP  (cytosol)
   Genes: Soil750|Soil750.peg.4626 or Soil750|Soil750.peg.6486

627. MNXR102031_c
   DIMP + H2O -> Phosphate + Deoxyinosine  (cytosol)
   Genes: Soil750|Soil750.peg.3608

628. MNXR138730_c
   Phosphate + Deoxyinosine <-> Hypoxanthine + 2-Deoxy-D-ribose 1-phosphate  (cytosol)
   Genes: Soil750|Soil750.peg.830 or Soil750|Soil750.peg.831

629. MNXR138728_c
   Deoxyadenosine + Phosphate <-> Adenine + 2-Deoxy-D-ribose 1-phosphate  (cytosol)
   Genes: Soil750|Soil750.peg.830 or Soil750|Soil750.peg.831

630. MNXR138729_c
   Deoxyguanosine + Phosphate <-> Guanine + 2-Deoxy-D-ribose 1-phosphate  (cytosol)
   Genes: Soil750|Soil750.peg.830 or Soil750|Soil750.peg.831

631. MNXR138868_c
   Thymidine + Phosphate <-> Thymine + 2-Deoxy-D-ribose 1-phosphate  (cytosol)
   Genes: Soil750|Soil750.peg.827

632. MNXR141960_c
   2-Deoxy-D-ribose 1-phosphate <-> deoxyribose 5 phosphate  (cytosol)
   Genes: Soil750|Soil750.peg.832

633. MNXR141859_c
   deoxyribose 5 phosphate <-> Glyceraldehyde 3-phosphate + Acetaldehyde  (cytosol)
   Genes: Soil750|Soil750.peg.4431

634. MNXR104918_c
   Dihydroxyacetone phosphate <-> Glyceraldehyde 3-phosphate  (cytosol)
   Genes: Soil750|Soil750.peg.4995

635. MNXR107105_c
   Sedoheptulose 7-phosphate + Glyceraldehyde 3-phosphate <-> D-Xylulose 5-phosphate + ribose 5 phosphate  (cytosol)
   Genes: Soil750|Soil750.peg.3526 or Soil750|Soil750.peg.7123 or Soil750|Soil750.peg.362 or Soil750|Soil750.peg.1189 or Soil750|Soil750.peg.1190

636. MNXR106809_c
   ribose 5 phosphate <-> D-Ribulose 5-phosphate  (cytosol)
   Genes: Soil750|Soil750.peg.2909 or Soil750|Soil750.peg.5178

637. MNXR97178_c
   D-Ribulose 5-phosphate -> H+ + 3,4-dihydroxy-2-butanone 4-phosphate + Formate  (cytosol)
   Genes: Soil750|Soil750.peg.4220 or Soil750|Soil750.peg.813

638. MNXR97501_c
   3,4-dihydroxy-2-butanone 4-phosphate + 4-(1-D-Ribitylamino)-5-aminouracil -> H+ + 6,7-Dimethyl-8-(1-D-ribityl)lumazine + 2 H2O + Phosphate  (cytosol)
   Genes: Soil750|Soil750.peg.812

639. MNXR103430_c
   H+ + 2 6,7-Dimethyl-8-(1-D-ribityl)lumazine -> Riboflavin + 4-(1-D-Ribitylamino)-5-aminouracil  (cytosol)
   Genes: Soil750|Soil750.peg.814

640. MNXR103429_c
   Riboflavin + ATP -> H+ + FMN + ADP  (cytosol)
   Genes: Soil750|Soil750.peg.3956

641. MNXR95501_c
   H+ + FMN + ATP -> Diphosphate + FAD  (cytosol)
   Genes: Soil750|Soil750.peg.3956

642. MNXR99608_c
   H+ + FMN + NADPH -> Flavin mononucleotide reduced + NADP+  (cytosol)
   Genes: Soil750|Soil750.peg.3630

643. MNXR99492_c
   Flavin mononucleotide reduced + Taurine + O2 -> H+ + Sulfite + FMN + H2O + Aminoacetaldehyde  (cytosol)
   Genes: Soil750|Soil750.peg.3413

644. MNXR99607_c
   2 H+ + NADH + FMN -> Reduced FMN + NAD+  (cytosol)
   Genes: Soil750|Soil750.peg.607 or Soil750|Soil750.peg.646

645. MNXR99597_c
   2 H+ + FMN + NADPH -> Reduced FMN + NADP+  (cytosol)
   Genes: Soil750|Soil750.peg.607 or Soil750|Soil750.peg.3630

646. MNXR115881_c
   2 H+ + FMN + NAD(P)H -> Reduced FMN + NAD(P)+  (cytosol)
   Genes: Soil750|Soil750.peg.607 or Soil750|Soil750.peg.3630

647. MNXR123246_c
   Succinic semialdehyde + H2O + NAD(P)+ -> 2 H+ + Succinate + NAD(P)H  (cytosol)
   Genes: Soil750|Soil750.peg.1657

648. MNXR123789_c
   2 H+ + 3 Hydroxy L 1 pyrroline 5 carboxylate + NAD(P)H -> trans 4 Hydroxy L proline + NAD(P)+  (cytosol)
   Genes: Soil750|Soil750.peg.699

649. MNXR140073_c
   D-glucopyranose + NAD(P)+ <-> H+ + Gluconolactone + NAD(P)H  (cytosol)
   Genes: Soil750|Soil750.peg.2090

650. MNXR114951_c
   H+ + CDP-4-dehydro-6-deoxy-D-glucose + NAD(P)H -> H2O + CDP-4-dehydro-3,6-dideoxy-alpha-D-glucose + NAD(P)+  (cytosol)
   Genes: Soil750|Soil750.peg.167

651. MNXR118956_c
   2 D-Glucose 6-phosphate + NAD(P)+ <-> H+ + 6-phospho-D-glucono-1,5-lactone + NAD(P)H  (cytosol)
   Genes: Soil750|Soil750.peg.6853

652. MNXR114891_c
   H+ + Dihydroxyacetone phosphate + NAD(P)H -> sn-glycerol 1-phosphate + NAD(P)+  (cytosol)
   Genes: Soil750|Soil750.peg.3835

653. MNXR121649_c
   S Hydroxymethylglutathione + NAD(P)+ -> H+ + S Formylglutathione + NAD(P)H  (cytosol)
   Genes: Soil750|Soil750.peg.6160

654. MNXR120848_c
   H+ + O2 + aurachin C + NAD(P)H -> 4-hydroxy-2-methyl-3-oxo-4-farnesyl-3,4-dihydroquinoline-1-oxide + H2O + NAD(P)+  (cytosol)
   Genes: Soil750|Soil750.peg.4521

655. MNXR114679_c
   H+ + NADH + O2 + aurachin C <-> 4-hydroxy-2-methyl-3-oxo-4-farnesyl-3,4-dihydroquinoline-1-oxide + H2O + NAD+  (cytosol)
   Genes: Soil750|Soil750.peg.4521

656. MNXR114680_c
   H+ + O2 + aurachin C + NADPH <-> 4-hydroxy-2-methyl-3-oxo-4-farnesyl-3,4-dihydroquinoline-1-oxide + H2O + NADP+  (cytosol)
   Genes: Soil750|Soil750.peg.4521

657. MNXR116243_c
   2 Nitric oxide + 2 O2 + NAD(P)H -> H+ + 2 Nitrate + NAD(P)+  (cytosol)
   Genes: Soil750|Soil750.peg.4886

658. MNXR115703_c
   2 H+ + anthraniloyl-CoA + O2 + 2 NAD(P)H -> 2-amino-5-oxocyclohex-1-enecarboxyl-CoA + H2O + 2 NAD(P)+  (cytosol)
   Genes: Soil750|Soil750.peg.1200 or Soil750|Soil750.peg.3287 or Soil750|Soil750.peg.3683

659. MNXR108578_c
   2 H+ + 2 NADH + anthraniloyl-CoA + O2 <-> 2-amino-5-oxocyclohex-1-enecarboxyl-CoA + H2O + 2 NAD+  (cytosol)
   Genes: Soil750|Soil750.peg.3683 or Soil750|Soil750.peg.1200

660. MNXR108579_c
   2 H+ + anthraniloyl-CoA + O2 + 2 NADPH <-> 2-amino-5-oxocyclohex-1-enecarboxyl-CoA + H2O + 2 NADP+  (cytosol)
   Genes: Soil750|Soil750.peg.3683 or Soil750|Soil750.peg.1200

661. MNXR115966_c
   H+ + L-Aspartate 4-semialdehyde + NAD(P)H -> L-Homoserine + NAD(P)+  (cytosol)
   Genes: Soil750|Soil750.peg.4687

662. MNXR100734_c
   L-Homoserine + NADP+ <-> H+ + L-Aspartate 4-semialdehyde + NADPH  (cytosol)
   Genes: Soil750|Soil750.peg.4687

663. MNXR100735_c
   L-Homoserine + NAD+ <-> H+ + NADH + L-Aspartate 4-semialdehyde  (cytosol)
   Genes: Soil750|Soil750.peg.4687

664. MNXR113514_c
   Pyruvate + L-Aspartate 4-semialdehyde -> H+ + H2O + (2S,4S)-4-hydroxy-2,3,4,5-tetrahydrodipicolinate  (cytosol)
   Genes: Soil750|Soil750.peg.3521 or Soil750|Soil750.peg.3966 or Soil750|Soil750.peg.5506

665. MNXR100737_c
   ATP + L-Homoserine -> H+ + O-Phospho-L-homoserine + ADP  (cytosol)
   Genes: Soil750|Soil750.peg.4688

666. MNXR104846_c
   O-Phospho-L-homoserine + H2O -> L-Threonine + Phosphate  (cytosol)
   Genes: Soil750|Soil750.peg.3007 or Soil750|Soil750.peg.940

667. MNXR104833_c
   L-Threonine -> Glycine + Acetaldehyde  (cytosol)
   Genes: Soil750|Soil750.peg.1419

668. MNXR100067_c
   H+ + Glycine + Lipoylprotein S2X -> CO2 + S Aminomethyldihydrolipoylprotein CH6NS2X  (cytosol)
   Genes: Soil750|Soil750.peg.455 or (Soil750|Soil750.peg.454 and Soil750|Soil750.peg.455)

669. MNXR100068_c
   5,6,7,8-Tetrahydrofolate + S Aminomethyldihydrolipoylprotein CH6NS2X -> Ammonium + 5,10-Methylenetetrahydrofolate + Dihydrolipolprotein H2S2X  (cytosol)
   Genes: Soil750|Soil750.peg.456 or Soil750|Soil750.peg.457

670. MNXR100069_c
   NAD+ + Dihydrolipolprotein H2S2X -> H+ + NADH + Lipoylprotein S2X  (cytosol)
   Genes: Soil750|Soil750.peg.4757 or (Soil750|Soil750.peg.454 and Soil750|Soil750.peg.455)

671. MNXR100142_c
   L-Serine + 5,6,7,8-Tetrahydrofolate <-> 5,10-Methylenetetrahydrofolate + H2O + Glycine  (cytosol)
   Genes: Soil750|Soil750.peg.5176

672. MNXR101702_c
   5,10-Methylenetetrahydrofolate + H2O + 3-Methyl-2-oxobutanoate -> 5,6,7,8-Tetrahydrofolate + 2-Dehydropantoate  (cytosol)
   Genes: Soil750|Soil750.peg.718

673. MNXR97401_c
   H+ + 7,8-Dihydrofolate + NADPH <-> NADP+ + 5,6,7,8-Tetrahydrofolate  (cytosol)
   Genes: Soil750|Soil750.peg.3427 or Soil750|Soil750.peg.477

674. MNXR100330_c
   Glycine + 5,6,7,8-Tetrahydrofolate + NAD+ -> NADH + CO2 + Ammonium + 5,10-Methylenetetrahydrofolate  (cytosol)
   Genes: Soil750|Soil750.peg.256 or Soil750|Soil750.peg.435 or Soil750|Soil750.peg.457 or (Soil750|Soil750.peg.454 and Soil750|Soil750.peg.455 and Soil750|Soil750.peg.456)

675. MNXR101749_c
   5,10-Methylenetetrahydrofolate + NADP+ <-> 5,10-Methenyltetrahydrofolate + NADPH  (cytosol)
   Genes: Soil750|Soil750.peg.866

676. MNXR101748_c
   H2O + 5,10-Methenyltetrahydrofolate <-> H+ + 10-Formyltetrahydrofolate  (cytosol)
   Genes: Soil750|Soil750.peg.866

677. MNXR99669_c
   H2O + 10-Formyltetrahydrofolate -> H+ + Formate + 5,6,7,8-Tetrahydrofolate  (cytosol)
   Genes: Soil750|Soil750.peg.361

678. MNXR138945_c
   H2O + Formamidopyrimidine nucleoside triphosphate <-> H+ + 2 5 Diaminopyrimidine nucleoside triphosphate + Formate  (cytosol)
   Genes: Soil750|Soil750.peg.6347

679. MNXR105383_c
   2 5 Diaminopyrimidine nucleoside triphosphate <-> 2 5 Diamino 6 5 triphosphoryl 3 4 trihydroxy 2 oxopentyl amino 4 oxopyrimidine  (cytosol)
   Genes: Soil750|Soil750.peg.6347

680. MNXR105370_c
   2 5 Diamino 6 5 triphosphoryl 3 4 trihydroxy 2 oxopentyl amino 4 oxopyrimidine -> H2O + 7 8 Dihydroneopterin 3 triphosphate  (cytosol)
   Genes: Soil750|Soil750.peg.6347

681. MNXR139295_c
   3 H2O + 7 8 Dihydroneopterin 3 triphosphate -> 3 H+ + Dihydroneopterin + 3 Phosphate  (cytosol)
   Genes: Soil750|Soil750.peg.5200 or Soil750|Soil750.peg.4442

682. MNXR138235_c
   Dihydroneopterin -> 2 Amino 4 hydroxy 6 hydroxymethyl 7 8 dihydropteridine + Glycolaldehyde  (cytosol)
   Genes: Soil750|Soil750.peg.6460

683. MNXR138240_c
   2 Amino 4 hydroxy 6 hydroxymethyl 7 8 dihydropteridine + 4-Aminobenzoate -> H2O + Dihydropteroate  (cytosol)
   Genes: Soil750|Soil750.peg.6461

684. MNXR138234_c
   ATP + L-Glutamate + Dihydropteroate -> H+ + 7,8-Dihydrofolate + ADP + Phosphate  (cytosol)
   Genes: Soil750|Soil750.peg.4661

685. MNXR97400_c
   7,8-Dihydrofolate + NADP+ <-> H+ + NADPH + Folate  (cytosol)
   Genes: Soil750|Soil750.peg.3427 or Soil750|Soil750.peg.2721 or Soil750|Soil750.peg.541 or Soil750|Soil750.peg.1940

686. MNXR139011_c
   5,6,7,8-Tetrahydrofolate + 2 NAD+ <-> 2 H+ + 2 NADH + Folate  (cytosol)
   Genes: Soil750|Soil750.peg.3427 or Soil750|Soil750.peg.541

687. MNXR139013_c
   2 NADP+ + 5,6,7,8-Tetrahydrofolate <-> 2 H+ + 2 NADPH + Folate  (cytosol)
   Genes: Soil750|Soil750.peg.3427 or Soil750|Soil750.peg.541

688. MNXR97399_c
   7,8-Dihydrofolate + NAD+ <-> H+ + NADH + Folate  (cytosol)
   Genes: Soil750|Soil750.peg.3427 or Soil750|Soil750.peg.541

689. MNXR139012_c
   NADP+ + Tetrahydrofolate <-> H+ + 7,8-Dihydrofolate + NADPH  (cytosol)
   Genes: Soil750|Soil750.peg.2721 or Soil750|Soil750.peg.3427 or Soil750|Soil750.peg.1940 or Soil750|Soil750.peg.541

690. MNXR139010_c
   5,6,7,8-Tetrahydrofolate + NAD+ <-> H+ + NADH + 7,8-Dihydrofolate  (cytosol)
   Genes: Soil750|Soil750.peg.3427 or Soil750|Soil750.peg.541

691. MNXR139168_c
   4-Aminobenzoate + 6-hydroxymethyl dihydropterin <-> H2O + Dihydropteroate  (cytosol)
   Genes: Soil750|Soil750.peg.6461

692. MNXR138523_c
   2 Amino 4 hydroxy 6 hydroxymethyl 7 8 dihydropteridine + ATP -> H+ + AMP + 2 Amino 4 hydroxy 6 hydroxymethyl 7 8 dihydropteridine diphosphate C7H8N5O8P2  (cytosol)
   Genes: Soil750|Soil750.peg.6459

693. MNXR138353_c
   4-Aminobenzoate + 2 Amino 4 hydroxy 6 hydroxymethyl 7 8 dihydropteridine diphosphate C7H8N5O8P2 -> Diphosphate + Dihydropteroate  (cytosol)
   Genes: Soil750|Soil750.peg.6461

694. MNXR141999_c
   ATP + 6-hydroxymethyl dihydropterin <-> H+ + AMP + 2 Amino 4 hydroxy 6 hydroxymethyl 7 8 dihydropteridine diphosphate C7H8N5O8P2  (cytosol)
   Genes: Soil750|Soil750.peg.6459

695. MNXR106403_c
   Formate + NADP+ <-> CO2 + NADPH  (cytosol)
   Genes: Soil750|Soil750.peg.519 or Soil750|Soil750.peg.4026

696. MNXR139015_c
   ATP + 5,6,7,8-Tetrahydrofolate + 2 L-Glutamate <-> ADP + Phosphate + THF L glutamate  (cytosol)
   Genes: Soil750|Soil750.peg.4661

697. MNXR139015_c
   ATP + L-Glutamate + Tetrahydrofolate <-> H+ + ADP + Phosphate + THF L glutamate  (cytosol)
   Genes: Soil750|Soil750.peg.4661 and Soil750|Soil750.peg.4661

698. MNXR139017_c
   H2O + 10-Formyltetrahydrofolate -> H+ + Formate + Tetrahydrofolate  (cytosol)
   Genes: Soil750|Soil750.peg.361

699. MNXR141852_c
   H2O + Glycine + 5 10 Methylenetetrahydrofolate <-> L-Serine + Tetrahydrofolate  (cytosol)
   Genes: Soil750|Soil750.peg.6678 or Soil750|Soil750.peg.5176

700. MNXR96986_c
   L-Serine + Hydrogen sulfide -> H2O + L-Cysteine  (cytosol)
   Genes: Soil750|Soil750.peg.6373

701. MNXR97005_c
   H+ + L-Cysteine + NADPH -> L-Alanine + NADP+ + Hydrogen sulfide  (cytosol)
   Genes: Soil750|Soil750.peg.3147

702. MNXR95699_c
   Pyridoxal 5'-phosphate + L-Alanine -> Pyruvate + Pyridoxamine 5'-phosphate  (cytosol)
   Genes: Soil750|Soil750.peg.1419

703. MNXR107415_c
   2-dehydro-3-deoxy-L-rhamnonate <-> Pyruvate + L-Lactaldehyde  (cytosol)
   Genes: Soil750|Soil750.peg.2093

704. MNXR95714_c
   H+ + NADH + L-Lactaldehyde <-> (S)-Propane-1,2-diol + NAD+  (cytosol)
   Genes: Soil750|Soil750.peg.1191

705. MNXR101018_c
   H2O + L-Lactaldehyde + NAD+ -> 2 H+ + NADH + L-Lactate  (cytosol)
   Genes: Soil750|Soil750.peg.1188 or Soil750|Soil750.peg.1615 or Soil750|Soil750.peg.1657

706. MNXR101273_c
   L-Lactate + Ubiquinone-8 -> Ubiquinol-8 + Pyruvate  (cytosol)
   Genes: Soil750|Soil750.peg.6702 and Soil750|Soil750.peg.6703 and Soil750|Soil750.peg.6704

707. MNXR113546_c
   Pyruvate + L-Tryptophan <-> Indolepyruvate + L-Alanine  (cytosol)
   Genes: Soil750|Soil750.peg.742

708. MNXR104947_c
   2-Oxoglutarate + L-Tryptophan <-> Indolepyruvate + L-Glutamate  (cytosol)
   Genes: Soil750|Soil750.peg.1369 or Soil750|Soil750.peg.4084 or Soil750|Soil750.peg.423 or Soil750|Soil750.peg.585

709. MNXR96990_c_2
   Mercaptopyruvate + L-Glutamate -> 2-Oxoglutarate + L-Cysteine  (cytosol)
   Genes: Soil750|Soil750.peg.4589

710. MNXR95655_c
   CoA + 2-Oxoglutarate + NAD+ -> NADH + CO2 + Succinyl-CoA  (cytosol)
   Genes: Soil750|Soil750.peg.4757

711. MNXR100741_c
   L-Homoserine + Succinyl-CoA -> CoA + O-Succinyl-L-homoserine  (cytosol)
   Genes: Soil750|Soil750.peg.624

712. MNXR104380_c
   L-Cysteine + O-Succinyl-L-homoserine -> H+ + Succinate + L-Cystathionine  (cytosol)
   Genes: Soil750|Soil750.peg.625 or Soil750|Soil750.peg.6541 or Soil750|Soil750.peg.7089

713. MNXR106516_c
   Succinate + NAD+ <-> H+ + NADH + Fumarate  (cytosol)
   Genes: Soil750|Soil750.peg.6062 or Soil750|Soil750.peg.6470

714. MNXR96093_c
   L-Aspartate + Fumarate -> H+ + Succinate + Iminoaspartate  (cytosol)
   Genes: Soil750|Soil750.peg.6470

715. MNXR106517_c
   Succinyl-CoA + (S)-malate <-> (S)-malyl-CoA + Succinate  (cytosol)
   Genes: Soil750|Soil750.peg.1363

716. MNXR106887_c
   CoA + ATP + (S)-malate <-> (S)-malyl-CoA + ADP + Phosphate  (cytosol)
   Genes: Soil750|Soil750.peg.3893 or Soil750|Soil750.peg.3892

717. MNXR138828_c
   O-Succinyl-L-homoserine + hydrogen sulfide <-> H+ + Succinate + L-Homocysteine  (cytosol)
   Genes: Soil750|Soil750.peg.625 or Soil750|Soil750.peg.626 or Soil750|Soil750.peg.3685 or Soil750|Soil750.peg.7089

718. MNXR138611_c
   5 Methyltetrahydropteroyltri L glutamate + L-Homocysteine <-> Tetrahydropteroyltri L glutamate + L-Methionine  (cytosol)
   Genes: Soil750|Soil750.peg.6677

719. MNXR101479_c
   Hydrogen peroxide + L-Methionine -> H2O + L-Methionine Sulfoxide  (cytosol)
   Genes: none (spontaneous)

720. MNXR101484_c
   L-Methionine Sulfoxide + Reduced thioredoxin -> Oxidized thioredoxin + H2O + L-Methionine  (cytosol)
   Genes: Soil750|Soil750.peg.1097 or Soil750|Soil750.peg.1446 or Soil750|Soil750.peg.1463 or Soil750|Soil750.peg.4919 or Soil750|Soil750.peg.6054 or Soil750|Soil750.peg.6261

721. MNXR104766_c
   H+ + Oxidized thioredoxin + NADPH -> NADP+ + Reduced thioredoxin  (cytosol)
   Genes: Soil750|Soil750.peg.1097 or Soil750|Soil750.peg.1259 or Soil750|Soil750.peg.1446 or Soil750|Soil750.peg.1463 or Soil750|Soil750.peg.3791 or Soil750|Soil750.peg.3837 or Soil750|Soil750.peg.4920 or Soil750|Soil750.peg.4938 or Soil750|Soil750.peg.5442 or Soil750|Soil750.peg.6043 or (Soil750|Soil750.peg.1097 and Soil750|Soil750.peg.4920) or (Soil750|Soil750.peg.1446 and Soil750|Soil750.peg.4920) or (Soil750|Soil750.peg.4919 and Soil750|Soil750.peg.4920) or (Soil750|Soil750.peg.4919 and Soil750|Soil750.peg.5997) or (Soil750|Soil750.peg.4920 and Soil750|Soil750.peg.6054)

722. MNXR138594_c
   L-methionine-R-sulfoxide + Reduced thioredoxin -> Oxidized thioredoxin + H2O + L-Methionine  (cytosol)
   Genes: Soil750|Soil750.peg.1097 or Soil750|Soil750.peg.1446 or Soil750|Soil750.peg.1463 or Soil750|Soil750.peg.4919 or Soil750|Soil750.peg.6054

723. MNXR107950_c
   Mercaptopyruvate + 2 Reduced thioredoxin <-> 2 Oxidized thioredoxin + Pyruvate + hydrogen sulfide  (cytosol)
   Genes: Soil750|Soil750.peg.2817

724. MNXR110957_c
   O-Phospho-L-serine + hydrogen sulfide -> L-Cysteine + Phosphate  (cytosol)
   Genes: Soil750|Soil750.peg.6465 or Soil750|Soil750.peg.583 or Soil750|Soil750.peg.2783 or Soil750|Soil750.peg.6373

725. MNXR100790_c
   IscS sulfur acceptor protein + L-Cysteine -> IscS with bound sulfur + L-Alanine  (cytosol)
   Genes: Soil750|Soil750.peg.4728

726. MNXR101682_c
   NADH + IscS with bound sulfur + MoaD Protein with bound AMP -> AMP + IscS sulfur acceptor protein + MoaD Protein with thiocarboxylate + NAD+  (cytosol)
   Genes: Soil750|Soil750.peg.4728

727. MNXR138641_c
   Cyclic pyranopterin monophosphate + 2 MoaD Protein with thiocarboxylate + Cu2+ -> 5 H+ + Molybdopterin + 2 MoaD Protein with carboxylate  (cytosol)
   Genes: Soil750|Soil750.peg.2547

728. MNXR101730_c
   H+ + Molybdopterin + ATP <-> Diphosphate + Adenylated molybdopterin  (cytosol)
   Genes: Soil750|Soil750.peg.145

729. MNXR101730_c
   ATP + molybdopterin <-> Diphosphate + 2 Adenylated molybdopterin  (cytosol)
   Genes: Soil750|Soil750.peg.6189 or Soil750|Soil750.peg.6839

730. MNXR101736_c
   H+ + MoaD Protein with carboxylate + ATP -> Diphosphate + MoaD Protein with bound AMP  (cytosol)
   Genes: Soil750|Soil750.peg.4720

731. MNXR104861_c
   H+ + IscS with bound sulfur + Dehydroglycine + ATP + NADPH + 1-deoxy-D-xylulose 5-phosphate -> Diphosphate + CO2 + AMP + IscS sulfur acceptor protein + 2 H2O + NADP+ + 4-Methyl-5-(2-phosphoethyl)-thiazole  (cytosol)
   Genes: Soil750|Soil750.peg.4728 or (Soil750|Soil750.peg.3662 and Soil750|Soil750.peg.4728) or (Soil750|Soil750.peg.22 and Soil750|Soil750.peg.3662 and Soil750|Soil750.peg.4728)

732. MNXR141984_c
   ATP + L-Alanine + UDP MurNAc -> H+ + ADP + Phosphate + UDP-N-acetylmuramoyl-L-alanine  (cytosol)
   Genes: Soil750|Soil750.peg.4662

733. MNXR141024_c
   ATP + L-Alanine + UDP-N-acetyl-alpha-D-muramate -> H+ + UDP-N-acetyl-alpha-D-muramoyl-L-alanine + ADP + Phosphate  (cytosol)
   Genes: Soil750|Soil750.peg.4662

734. MNXR105038_c
   UDP-N-acetyl-alpha-D-muramoyl-L-alanine + ATP + D-Glutamate -> H+ + ADP + Phosphate + UDP-N-acetyl-alpha-D-muramoyl-L-alanyl-D-glutamate  (cytosol)
   Genes: Soil750|Soil750.peg.5541

735. MNXR107722_c
   ATP + Meso-2,6-Diaminoheptanedioate + UDP-N-acetyl-alpha-D-muramoyl-L-alanyl-D-glutamate -> H+ + UDP-N-acetylmuramoyl-L-alanyl-D-gamma-glutamyl-meso-2,6-diaminopimelate + ADP + Phosphate  (cytosol)
   Genes: Soil750|Soil750.peg.5544

736. MNXR109738_c
   Pyruvate + Taurine <-> L-Alanine + sulfoacetaldehyde  (cytosol)
   Genes: Soil750|Soil750.peg.4023

737. MNXR95865_c
   Malonate semialdehyde + L-Alanine <-> Beta-Alanine + Pyruvate  (cytosol)
   Genes: Soil750|Soil750.peg.3778 or Soil750|Soil750.peg.2655 or Soil750|Soil750.peg.4023

738. MNXR102345_c
   Beta-Alanine + ATP + (R)-Pantoate -> H+ + Diphosphate + AMP + (R)-Pantothenate  (cytosol)
   Genes: Soil750|Soil750.peg.717 or Soil750|Soil750.peg.782

739. MNXR103050_c
   ATP + (R)-Pantothenate -> H+ + D-4'-Phosphopantothenate + ADP  (cytosol)
   Genes: Soil750|Soil750.peg.2376 or Soil750|Soil750.peg.3562 or Soil750|Soil750.peg.6468

740. MNXR103118_c
   D-4'-Phosphopantothenate + L-Cysteine + CTP -> H+ + CDP + N-((R)-4-Phosphopantothenoyl)-L-cysteine + Phosphate  (cytosol)
   Genes: Soil750|Soil750.peg.5397

741. MNXR97047_c
   ATP + CMP <-> CDP + ADP  (cytosol)
   Genes: Soil750|Soil750.peg.2828 or Soil750|Soil750.peg.782

742. MNXR104064_c
   CDP + Reduced thioredoxin -> Oxidized thioredoxin + H2O + DCDP  (cytosol)
   Genes: Soil750|Soil750.peg.1097 or Soil750|Soil750.peg.1331 or Soil750|Soil750.peg.1446 or Soil750|Soil750.peg.1463 or Soil750|Soil750.peg.4919 or Soil750|Soil750.peg.6054 or Soil750|Soil750.peg.652 or (Soil750|Soil750.peg.651 and Soil750|Soil750.peg.653)

743. MNXR97200_c
   Cytidine + DCTP <-> H+ + CMP + DCDP  (cytosol)
   Genes: Soil750|Soil750.peg.2376

744. MNXR97206_c
   Uridine + DCTP <-> H+ + DCDP + UMP  (cytosol)
   Genes: Soil750|Soil750.peg.2376

745. MNXR101939_c
   ATP + DCDP -> DCTP + ADP  (cytosol)
   Genes: Soil750|Soil750.peg.754

746. MNXR101886_c
   DCTP + NAD+ -> H+ + DCDP + NADP+  (cytosol)
   Genes: Soil750|Soil750.peg.5889

747. MNXR97203_c
   H2O + DCTP -> H+ + Diphosphate + DCMP  (cytosol)
   Genes: Soil750|Soil750.peg.5351 or Soil750|Soil750.peg.6486

748. MNXR102033_c
   H2O + DCMP -> Deoxycytidine + Phosphate  (cytosol)
   Genes: Soil750|Soil750.peg.3608 or Soil750|Soil750.peg.550

749. MNXR95433_c
   ATP + Deoxycytidine -> H+ + DCMP + ADP  (cytosol)
   Genes: Soil750|Soil750.peg.2362

750. MNXR97185_c
   H+ + H2O + DCMP -> Ammonium + DUMP  (cytosol)
   Genes: Soil750|Soil750.peg.4462

751. MNXR102028_c
   H2O + DUMP -> Deoxyuridine + Phosphate  (cytosol)
   Genes: Soil750|Soil750.peg.1915 or Soil750|Soil750.peg.261 or Soil750|Soil750.peg.3608 or Soil750|Soil750.peg.550

752. MNXR97817_c
   ATP + Deoxyuridine -> H+ + DUMP + ADP  (cytosol)
   Genes: Soil750|Soil750.peg.109

753. MNXR104889_c
   5,10-Methylenetetrahydrofolate + DUMP -> DTMP + 7,8-Dihydrofolate  (cytosol)
   Genes: Soil750|Soil750.peg.540

754. MNXR102035_c
   H2O + DTMP -> Thymidine + Phosphate  (cytosol)
   Genes: Soil750|Soil750.peg.1915 or Soil750|Soil750.peg.261 or Soil750|Soil750.peg.3608 or Soil750|Soil750.peg.550

755. MNXR104885_c
   ATP + Thymidine -> H+ + DTMP + ADP  (cytosol)
   Genes: Soil750|Soil750.peg.109

756. MNXR97804_c
   DTMP + ATP -> DTDP + ADP  (cytosol)
   Genes: Soil750|Soil750.peg.6519

757. MNXR142368_c
   NAD+ + TTP <-> H+ + DTDP + NADP+  (cytosol)
   Genes: Soil750|Soil750.peg.5889

758. MNXR141920_c
   Uridine + TTP <-> H+ + DTDP + UMP  (cytosol)
   Genes: Soil750|Soil750.peg.2376

759. MNXR141919_c
   Cytidine + TTP <-> H+ + DTDP + CMP  (cytosol)
   Genes: Soil750|Soil750.peg.2376

760. MNXR141917_c
   DTDP + ATP <-> ADP + TTP  (cytosol)
   Genes: Soil750|Soil750.peg.754

761. MNXR141930_c
   D-Glucose 1-phosphate + TTP <-> Diphosphate + DTDPglucose  (cytosol)
   Genes: Soil750|Soil750.peg.5785 or Soil750|Soil750.peg.174 or Soil750|Soil750.peg.4598